Butirosin and neomycin biosynthesis in Mesoplasma florum (strain ATCC 33453 / NBRC 100688 / NCTC 11704 / L1)
Subsystem of Path2Models BMID000000141045, a genome-scale metabolic model of Mesoplasma florum (strain ATCC 33453 / NBRC 100688 / NCTC 11704 / L1). It holds 1 reaction and 1 gene.
The model assigns no subsystems; reactions are grouped by the KEGG pathway of their KEGG reaction, so a group may be only a fragment of its pathway. Arrows are two-way because the pipeline did not curate directions.

1. ATP:D-glucose 6-phosphotransferase, EC 2.7.1.1, 2.7.1.2
   H(+) + beta-D-glucose 6-phosphate(2-) + ADP <-> ATP + D-glucopyranose  (intracellular)
   Genes: MFL_RS02640
   KEGG R00299